Nicotinate and nicotinamide metabolism in Mycobacterium tuberculosis H37Rv
Subsystem of 83332.12 (emmamglass/ProbioticsAndWomensHealth), a genome-scale metabolic model of Mycobacterium tuberculosis H37Rv. It holds 18 reactions and 23 genes.
The model file names no subsystems; reactions are grouped by the subsystem or pathway that their identifiers have in BiGG, VMH, KEGG or MetaCyc, so a group may be only a fragment of its pathway.
Identifiers like mtu:Rv0157 are KEGG genes, often of other species, which seem to stand in for this genome's matching genes.

1. Nad(P)(+) Transhydrogenase (B-Specific) (rxn32580_c), EC 1.6.1.1, 1.6.1.2, 1.6.1.3
   NADPH + NAD <=> NADP + NADH  (cytosol)
   Genes: mtu:Rv0157 or mtb:TBMG_01261 or mtu:Rv0156 or mtu:Rv0155

2. L-Aspartate Oxidase (rxn20003_c), EC 1.4.3.16
   O2 + L-Aspartate => Iminoaspartate + H2O2  (cytosol)
   Genes: mtn:ERDMAN_1755

3. Quinolinate Synthase (rxn20661_c), EC 2.5.1.72
   Glycerone-phosphate + Iminoaspartate => 2 H2O + Phosphate + H+ + Quinolinate  (cytosol)
   Genes: mtu:Rv1594

4. Rxnbwi-19.X (rxn38696_c), EC 2.7.1.23
   ATP + NAD <=> NADP + ADP + H+  (cytosol)
   Genes: mtu:Rv1695

5. NAD diphosphatase (rxn38181_c), EC 3.6.1.22, 3.6.1.9
   H2O + NAD => Nicotinamide ribonucleotide + AMP + 2 H+  (cytosol)
   Genes: mtu:Rv3199c or mpa:MAP_3299c

6. Nicotinamide ribonucleotide phosphohydrolase (rxn30860_c), EC 3.1.3.5
   H2O + Nicotinamide ribonucleotide <=> N-Ribosylnicotinamide + Phosphate  (cytosol)
   Genes: bana:BARAN1_0251

7. N-ribosylnicotinamide ribohydrolase (rxn15165_c), EC 3.2.2.-, 3.2.2.1
   H2O + N-Ribosylnicotinamide => Nicotinamide + beta-D-Ribofuranose + H+  (cytosol)
   Genes: mtu:Rv3393

8. Nicotinamidase (rxn38280_c), EC 3.5.1.19, 3.5.1.4
   H2O + Nicotinamide <=> NH3 + Niacin  (cytosol)
   Genes: mtu:Rv2043c or mmin:MMIN_37020

9. Nicotinate Phosphoribosyltransferase (rxn31946_c), EC 2.4.2.11
   PPi + Nicotinate ribonucleotide <=> Niacin + PRPP  (cytosol)
   Genes: mtu:Rv0573c or mtu:Rv1330c or aaxa:NCTC10138_01451

10. Nicotinate D-ribonucleoside:orthophosphate ribosyltransferase (rxn01647_c), EC 2.4.2.1
   Nicotinate D-ribonucleoside + Phosphate <=> H+ + Niacin + Ribose 1-phosphate  (cytosol)
   Genes: mtu:Rv3307

11. N-Ribosylnicotinamide:orthophosphate ribosyltransferase (rxn01646_c), EC 2.4.2.1
   Phosphate + N-Ribosylnicotinamide <=> H+ + Nicotinamide + Ribose 1-phosphate  (cytosol)
   Genes: mtu:Rv3307

12. ATP:N-ribosylnicotinamide 5'-phosphotransferase (rxn01671_c), EC 2.7.1.22
   ATP + N-Ribosylnicotinamide <=> ADP + H+ + Nicotinamide ribonucleotide  (cytosol)
   Genes: mtu:Rv0212c

13. Atp:Nicotinamide-Nucleotide Adenylyltransferase, Nucleus (rxn35311_c), EC 2.7.7.1, 2.7.7.18
   ATP + Nicotinamide ribonucleotide <=> NAD + PPi  (cytosol)
   Genes: mtu:Rv2421c or mul:MUL_3692 or gsn:YC6258_02135 or mtu:Rv0212c

14. Nicotinamide-D-ribonucleotide amidohydrolase (rxn01669_c), EC 3.5.1.42
   H2O + Nicotinamide ribonucleotide <=> NH3 + Nicotinate ribonucleotide  (cytosol)
   Genes: mtu:Rv1901

15. Deamino-NAD+ nucleotidohydrolase (rxn02154_c), EC 3.6.1.22, 3.6.1.9
   Deamido-NAD + H2O <=> Nicotinate ribonucleotide + AMP + 2 H+  (cytosol)
   Genes: mtu:Rv3199c or mpa:MAP_3299c

16. Nicotinate D-ribonucleotide phosphohydrolase (rxn02400_c), EC 3.1.3.5
   H2O + Nicotinate ribonucleotide => Nicotinate D-ribonucleoside + Phosphate  (cytosol)
   Genes: bana:BARAN1_0251

17. Atp:Nicotinamide-Nucleotide Adenylyltransferase, Nucleus (rxn35310_c), EC 2.7.7.1, 2.7.7.18
   ATP + Nicotinate ribonucleotide => PPi + Deamido-NAD  (cytosol)
   Genes: mtu:Rv2421c or mul:MUL_3692 or gsn:YC6258_02135 or mtu:Rv0212c

18. Nad(+) Synthase (Glutamine-Hydrolysing) (rxn33083_c), EC 6.3.5.1
   H2O + ATP + L-Glutamine + Deamido-NAD => NAD + PPi + AMP + L-Glutamate + 2 H+  (cytosol)
   Genes: mtc:MT2513

Genes: mtu:Rv0157, mtb:TBMG_01261, mtu:Rv0156, mtu:Rv0155, mtn:ERDMAN_1755, mtu:Rv1695, mtu:Rv3199c, mpa:MAP_3299c, bana:BARAN1_0251, mtu:Rv3393, mtu:Rv0573c, mtu:Rv1330c, aaxa:NCTC10138_01451, mtc:MT2513, mtu:Rv2043c, mmin:MMIN_37020, mtu:Rv2421c, mul:MUL_3692, gsn:YC6258_02135, mtu:Rv0212c, mtu:Rv1594, mtu:Rv1901, mtu:Rv3307